Vibrio natriegens (jmcamza/biotech-strains-gems): Transport, Inner Membrane (part 1 of 2)
Organism: Vibrio natriegens
200 reactions and 162 genes.
The model file names no subsystems; reactions are grouped by the subsystem or pathway that their identifiers have in BiGG, VMH, KEGG or MetaCyc, so a group may be only a fragment of its pathway.

- 1,2-Diacyl-sn-glycerol (dihexadec-9-enoyl, n-C16:1) [periplasm] → 1,2-Diacyl-sn-glycerol (dihexadec-9-enoyl, n-C16:1) [cytosol]. 1,2 diacylglycerol transport via flipping (periplasm to cytoplasm, n-C16:1), no gene assigned.
- 1,2-Diacyl-sn-glycerol (dioctadec-11-enoyl, n-C18:1) [periplasm] → 1,2-Diacyl-sn-glycerol (dioctadec-11-enoyl, n-C18:1) [cytosol]. 1,2 diacylglycerol transport via flipping (periplasm to cytoplasm, n-C18:1), no gene assigned.
- ATP [cytosol] + H2O [cytosol] + 1,4-alpha-D-glucan [periplasm] → 1,4-alpha-D-glucan [cytosol] + ADP [cytosol] + H+ [cytosol] + Phosphate [cytosol]. 1,4-alpha-D-glucan transport via ABC system (periplasm), encoded by WP_014234862.1 and WP_014234863.1 and WP_014234864.1 and WP_065303927.1.
- 2-Acyl-sn-glycero-3-phosphoglycerol (n-C16:1) [periplasm] → 2-Acyl-sn-glycero-3-phosphoglycerol (n-C16:1) [cytosol]. 2-Acyl-sn-glycero-3-phosphoglycerol (n-C16:1) transporter via facilitated diffusion (periplasm), no gene assigned.
- 2-Acyl-sn-glycero-3-phosphoglycerol (n-C18:1) [periplasm] → 2-Acyl-sn-glycero-3-phosphoglycerol (n-C18:1) [cytosol]. 2-Acyl-sn-glycero-3-phosphoglycerol (n-C18:1) transporter via facilitated diffusion (periplasm), no gene assigned.
- H+ [periplasm] + 3,4-Dihydroxybenzoate [periplasm] ⇌ H+ [cytosol] + 3,4-Dihydroxybenzoate [cytosol]. 3,4DHBZ1t LPAREN pp RPAREN, no gene assigned.
- 3-Hydroxypropanoate [cytosol] + H+ [cytosol] → 3-Hydroxypropanoate [periplasm] + H+ [periplasm]. 3-hydroxypropionate transport via proton symport (periplasm), no gene assigned.
- H+ [periplasm] + 4-Hydroxyphenylacetate [periplasm] → H+ [cytosol] + 4-Hydroxyphenylacetate [cytosol]. 4 hydroxyphenylacetate transport in via proton symport periplasm, encoded by WP_065303285.1.
- Acetoacetate [periplasm] + H+ [periplasm] ⇌ Acetoacetate [cytosol] + H+ [cytosol]. Acetoacetate transport via proton symport  (periplasm), no gene assigned.
- Acetaldehyde [periplasm] ⇌ Acetaldehyde [cytosol]. Acetaldehyde reversible transport (periplasm), spontaneous (no gene).
- Phosphoenolpyruvate [cytosol] + N-Acetyl-D-glucosamine [periplasm] → N-Acetyl-D-glucosamine 6-phosphate [cytosol] + Pyruvate [cytosol]. N-Acetyl-D-glucosamine transport via PEP:Pyr PTS  (periplasm), encoded by (WP_005382043.1 and WP_065301794.1) or (WP_005382043.1 and WP_014231102.1 and WP_020335630.1) or (WP_005382043.1 and WP_014231135.1 and WP_065302075.1) or (WP_005382043.1 and WP_014231102.1 and WP_020335630.1 and WP_065302075.1).
- H+ [periplasm] + Pyruvate [periplasm] ⇌ H+ [cytosol] + Pyruvate [cytosol]. Pyruvate reversible transport via proton symport (periplasm), encoded by WP_014233251.1.
- O-Acetyl-L-serine [cytosol] → O-Acetyl-L-serine [periplasm]. O-Acetyl-L-serine export via facilitated transport, encoded by WP_014233480.1 or WP_020333755.1 or WP_065303294.1.
- Acetate [periplasm] + H+ [periplasm] ⇌ Acetate [cytosol] + H+ [cytosol]. Acetate reversible transport via proton symport (periplasm), encoded by WP_014233251.1.
- Acetate [periplasm] + Sodium [periplasm] ⇌ Acetate [cytosol] + Sodium [cytosol]. Na+/Acetate symport (periplasm), encoded by WP_014233251.1.
- Adenine [periplasm] + H+ [periplasm] ⇌ Adenine [cytosol] + H+ [cytosol]. Adenine transport via proton symport (reversible) (periplasm), encoded by WP_014230556.1 or WP_065302034.1.
- ATP [cytosol] + H2O [cytosol] + D-Alanyl-D-alanine [periplasm] → ADP [cytosol] + D-Alanyl-D-alanine [cytosol] + H+ [cytosol] + Phosphate [cytosol]. D-alanyl-D-alanine (DalaDala) transport via ABC system (periplasm), encoded by (WP_014230456.1 and WP_014230572.1 and WP_065296661.1 and WP_065302202.1 and WP_065303738.1) or (WP_014230456.1 and WP_020335048.1 and WP_065296661.1 and WP_065302202.1 and WP_065303738.1).
- L-Alanine [periplasm] + Sodium [periplasm] → L-Alanine [cytosol] + Sodium [cytosol]. L-alanine transport in via sodium symport (periplasm), encoded by WP_014230840.1.
- Allantoin [periplasm] + H+ [periplasm] ⇌ Allantoin [cytosol] + H+ [cytosol]. Allantoin transport in via proton symport (periplasm), encoded by WP_020333204.1.
- Phosphoenolpyruvate [cytosol] + Arbutin [periplasm] → Arbutin 6-phosphate [cytosol] + Pyruvate [cytosol]. Arbutin transport via PEP:Pyr PTS (periplasm), encoded by (WP_005382043.1 and WP_065300778.1 and WP_065302075.1) or (WP_005382043.1 and WP_065302075.1 and WP_065303315.1).
- Arsenite [cytosol] + Sodium [periplasm] → Sodium [cytosol] + Arsenite [periplasm]. Arsenite transporter via sodium antiport (periplasm), encoded by WP_065298268.1.
- ATP [cytosol] + H2O [cytosol] + L-Aspartate [periplasm] → ADP [cytosol] + L-Aspartate [cytosol] + H+ [cytosol] + Phosphate [cytosol]. L-aspartate transport via ABC system (periplasm) (EC 3.6.3.21), encoded by WP_014231906.1 and WP_014231907.1 and WP_020333315.1 and WP_020333316.1.
- L-Aspartate [periplasm] + 3 H+ [periplasm] → L-Aspartate [cytosol] + 3 H+ [cytosol]. L-asparate transport via proton symport (3 H) (periplasm), encoded by WP_014234181.1 or WP_065302973.1.
- L-Aspartate [periplasm] + H+ [periplasm] → L-Aspartate [cytosol] + H+ [cytosol]. L-aspartate transport in via proton symport (periplasm), encoded by WP_014232414.1 or WP_065303984.1.
- ATP [cytosol] + H2O [cytosol] + Butanesulfonate [periplasm] → ADP [cytosol] + Butanesulfonate [cytosol] + H+ [cytosol] + Phosphate [cytosol]. Butanesulfonate transport via ABC system (periplasm), encoded by (WP_014230894.1 and WP_014235081.1 and WP_020335006.1) or (WP_014235081.1 and WP_020335006.1 and WP_081281042.1).
- Butyrate (n-C4:0) [periplasm] + H+ [periplasm] ⇌ Butyrate (n-C4:0) [cytosol] + H+ [cytosol]. Butyrate transport via proton symport, reversible (periplasm), encoded by WP_014233251.1.
- Butyrate (n-C4:0) [periplasm] + Sodium [periplasm] → Butyrate (n-C4:0) [cytosol] + Sodium [cytosol]. Butyrate transport via sodium symport (periplasm), encoded by WP_014233251.1.
- H+ [periplasm] + Benzoate [periplasm] → H+ [cytosol] + Benzoate [cytosol]. Benzoate transport in via proton symport (periplasm), encoded by WP_065303383.1.
- ATP [cytosol] + H2O [cytosol] + Calcium [periplasm] → ADP [cytosol] + Calcium [cytosol] + H+ [cytosol] + Phosphate [cytosol]. Calcium transport via ABC system (periplasm) (EC 3.6.3.8), encoded by WP_065303673.1.
- Phosphoenolpyruvate [cytosol] + Cellobiose [extracellular space] → Pyruvate [cytosol] + 6pgg c [cytosol]. Cellobiose transport via PEPPyr PTS, no gene assigned.
- ATP [cytosol] + H2O [cytosol] + Cys-Gly [periplasm] → ADP [cytosol] + Cys-Gly [cytosol] + H+ [cytosol] + Phosphate [cytosol]. L-Cysteinylglycine (Cys-Gly) transport via ABC system (periplasm), encoded by (WP_014230456.1 and WP_014230572.1 and WP_065296661.1 and WP_065302202.1 and WP_065303738.1) or (WP_014230456.1 and WP_020335048.1 and WP_065296661.1 and WP_065302202.1 and WP_065303738.1).
- Choline [periplasm] + H+ [periplasm] → Choline [cytosol] + H+ [cytosol]. Choline transport via proton symport (periplasm), encoded by WP_065302519.1 or WP_065303819.1.
- Phosphoenolpyruvate [cytosol] + N,N'-diacetylchitobiose [periplasm] → Diacetylchitobiose-6-phosphate [cytosol] + Pyruvate [cytosol]. Chitobiose transport via PEP:Pyr PTS (periplasm), encoded by WP_065302075.1.
- CO2 [periplasm] ⇌ CO2 [cytosol]. CO2 transporter via diffusion (periplasm), spontaneous (no gene).
- ATP [cytosol] + H2O [cytosol] + D-Carnitine [periplasm] → ADP [cytosol] + D-Carnitine [cytosol] + H+ [cytosol] + Phosphate [cytosol]. D-carnitine transport via ABC system (periplasm), encoded by (WP_014233073.1 and WP_065302444.1 and WP_065302445.1) or (WP_065302444.1 and WP_065302445.1 and WP_065303768.1).
- D-Carnitine [periplasm] + H+ [periplasm] ⇌ D-Carnitine [cytosol] + H+ [cytosol]. D-carnitine outward transport (H+ antiport), no gene assigned.
- H+ [periplasm] + D-Lactate [periplasm] ⇌ H+ [cytosol] + D-Lactate [cytosol]. D-lactate transport via proton symport (periplasm), encoded by WP_065302102.1.
- ATP [cytosol] + H2O [cytosol] + Ethanesulfonate [periplasm] → ADP [cytosol] + Ethanesulfonate [cytosol] + H+ [cytosol] + Phosphate [cytosol]. Ethanesulfonate transport via ABC system (periplasm), encoded by WP_014235081.1 and WP_020335006.1 and WP_081281042.1.
- Ethanol [periplasm] ⇌ Ethanol [cytosol]. Ethanol reversible transport via diffusion (periplasm), spontaneous (no gene).
- ATP [cytosol] + CoA [cytosol] + H+ [periplasm] + Isobutyrate [periplasm] → AMP [cytosol] + H+ [cytosol] + Diphosphate [cytosol] + Isobutyryl-CoA [cytosol]. Fatty-acid--CoA ligase (isobutanoate transport via vectoral Co-A coupling), no gene assigned.
- Formaldehyde [periplasm] ⇌ Formaldehyde [cytosol]. Formaldehyde transport via diffusion (periplasm), spontaneous (no gene).
- GTP [cytosol] + H2O [cytosol] + Fe2+ [periplasm] → Fe2+ [cytosol] + GDP [cytosol] + H+ [cytosol] + Phosphate [cytosol]. Iron (II) transport via ABC system (GTP) (periplasm), encoded by WP_014231060.1.
- GTP [cytosol] + H2O [cytosol] + Fe3+ [periplasm] → Fe3+ [cytosol] + GDP [cytosol] + H+ [cytosol] + Phosphate [cytosol]. Iron (III) transport via ABC system (GTP) (periplasm), encoded by WP_014231060.1.
- ATP [cytosol] + Enterochelin [cytosol] + H2O [cytosol] → ADP [cytosol] + H+ [cytosol] + Phosphate [cytosol] + Enterochelin [periplasm]. Enterochelin transport2 via ABC system periplasm, encoded by WP_065303173.1.
- ATP [cytosol] + H2O [cytosol] + Ferrioxamine-E-fe [periplasm] → ADP [cytosol] + H+ [cytosol] + Phosphate [cytosol] + Ferrioxamine-E-fe [cytosol]. Ferrioxamine E fe transport via ABC system periplasm, no gene assigned.
- Ferrioxamine-E [periplasm] ⇌ Ferrioxamine-E [cytosol]. Ferrioxamine E facilitated transport periplasm, no gene assigned.
- Formamide [cytosol] ⇌ Formamide [periplasm]. Formamide transport, no gene assigned.
- Phosphoenolpyruvate [cytosol] + D-Fructose [periplasm] → D-Fructose 1-phosphate [cytosol] + Pyruvate [cytosol]. D-fructose transport via PEP:Pyr PTS (periplasm), encoded by (WP_005382043.1 and WP_065303645.1 and WP_065303647.1) or (WP_005382043.1 and WP_065302075.1 and WP_065303645.1 and WP_065303647.1).
- D-Fructuronate [periplasm] + H+ [periplasm] ⇌ D-Fructuronate [cytosol] + H+ [cytosol]. D-fructuronate transport via proton symport, reversible (periplasm), encoded by WP_020333928.1.
- L-Fucose [periplasm] + H+ [periplasm] ⇌ L-Fucose [cytosol] + H+ [cytosol]. L-fucose transport via proton symport (periplasm), no gene assigned.
- Fumarate [periplasm] + 3 H+ [periplasm] → Fumarate [cytosol] + 3 H+ [cytosol]. Fumarate transport via proton symport (3 H) (periplasm), encoded by WP_014234181.1 or WP_020334755.1 or WP_065302973.1.
- Succinate [cytosol] + Fumarate [periplasm] ⇌ Fumarate [cytosol] + Succinate [periplasm]. Succinate:fumarate antiporter (periplasm), encoded by WP_014234181.1 or WP_020334755.1 or WP_065302973.1.
- 3 H+ [periplasm] + Succinate [periplasm] → 3 H+ [cytosol] + Succinate [cytosol]. Succintate transport via proton symport (3 H) (periplasm), encoded by WP_014234181.1 or WP_065302973.1.
- ATP [cytosol] + H2O [cytosol] + Sn-Glycero-3-phosphocholine [periplasm] → ADP [cytosol] + Sn-Glycero-3-phosphocholine [cytosol] + H+ [cytosol] + Phosphate [cytosol]. Sn-glycerol-3-phosphocholine transport via ABC system (periplasm), no gene assigned.
- ATP [cytosol] + H2O [cytosol] + Sn-Glycero-3-phospho-1-inositol [periplasm] → ADP [cytosol] + Sn-Glycero-3-phospho-1-inositol [cytosol] + H+ [cytosol] + Phosphate [cytosol]. Sn-glycerol-3-phosphoethanolamine transport via ABC system (periplasm), no gene assigned.
- ATP [cytosol] + H2O [cytosol] + Glycerophosphoserine [periplasm] → ADP [cytosol] + Glycerophosphoserine [cytosol] + H+ [cytosol] + Phosphate [cytosol]. Sn-glycerol-3-phosphoserine transport via ABC system (periplasm), no gene assigned.
- D-Galacturonate [periplasm] + H+ [periplasm] ⇌ D-Galacturonate [cytosol] + H+ [cytosol]. D-galacturonate transport via proton symport, reversible (periplasm), encoded by WP_065303046.1.
- ATP [cytosol] + H2O [cytosol] + D-Glucose [periplasm] → ADP [cytosol] + D-Glucose [cytosol] + H+ [cytosol] + Phosphate [cytosol]. D-glucose transport via ABC system (periplasm) (EC 3.6.3.17), encoded by WP_014231208.1 and WP_014231209.1 and WP_014231210.1 and WP_065302110.1.
- D-Gluconate [periplasm] + H+ [periplasm] ⇌ D-Gluconate [cytosol] + H+ [cytosol]. D-gluconate transport via proton symport, reversible (periplasm), encoded by WP_014230461.1 or WP_014233495.1 or WP_020333747.1 or WP_020333928.1.
- Phosphoenolpyruvate [cytosol] + D-Glucose [periplasm] → D-Glucose 6-phosphate [cytosol] + Pyruvate [cytosol]. D-glucose transport via PEP:Pyr PTS (periplasm), encoded by (WP_005382043.1 and WP_014231102.1) or (WP_005382043.1 and WP_014231102.1 and WP_020335630.1) or (WP_005382043.1 and WP_014231102.1 and WP_020333479.1 and WP_065302075.1) or (WP_005382043.1 and WP_014231102.1 and WP_020335630.1 and WP_065302075.1).
- D-Glucuronate [periplasm] + H+ [periplasm] ⇌ D-Glucuronate [cytosol] + H+ [cytosol]. D-glucuronate transport via proton symport, reversible (periplasm), encoded by WP_065303046.1.
- ATP [cytosol] + H2O [cytosol] + L-Glutamine [periplasm] → ADP [cytosol] + L-Glutamine [cytosol] + H+ [cytosol] + Phosphate [cytosol]. L-glutamine transport via ABC system (periplasm) (EC 3.6.3.21), encoded by (WP_065303117.1 and WP_065303536.1) or (WP_014232571.1 and WP_024373041.1 and WP_024373042.1) or (WP_024373041.1 and WP_024373042.1 and WP_065303968.1).
- ATP [cytosol] + H2O [cytosol] + L-Glutamate [periplasm] → ADP [cytosol] + L-Glutamate [cytosol] + H+ [cytosol] + Phosphate [cytosol]. L-glutamate transport via ABC system (periplasm) (EC 3.6.3.21), encoded by WP_014231906.1 and WP_014231907.1 and WP_020333315.1 and WP_020333316.1.
- L-Glutamate [periplasm] + H+ [periplasm] ⇌ L-Glutamate [cytosol] + H+ [cytosol]. L-glutamate transport via proton symport, reversible (periplasm), encoded by WP_014232414.1 or WP_065303984.1.
- L-Glutamate [periplasm] + Sodium [periplasm] → L-Glutamate [cytosol] + Sodium [cytosol]. Na+/glutamate symport (periplasm), encoded by WP_065297988.1.
- D-Glyceraldehyde [periplasm] ⇌ D-Glyceraldehyde [cytosol]. Glyceraldehyde facilitated diffusion (periplasm), encoded by WP_065297295.1.
- ATP [cytosol] + H2O [cytosol] + Glycine betaine [periplasm] → ADP [cytosol] + Glycine betaine [cytosol] + H+ [cytosol] + Phosphate [cytosol]. Glycine betaine transport via ABC system (periplasm), encoded by WP_014233985.1 and WP_020333795.1 and WP_024372589.1.
- ATP [cytosol] + H2O [cytosol] + Glycerol 2-phosphate [periplasm] → ADP [cytosol] + Glycerol 2-phosphate [cytosol] + H+ [cytosol] + Phosphate [cytosol]. Sn-Glycerol 2-phosphate transport via ABC system (periplasm), no gene assigned.
- Phosphate [cytosol] + Glycerol 3-phosphate [periplasm] → Glycerol 3-phosphate [cytosol] + Phosphate [periplasm]. Glycerol-3-phosphate : phosphate antiporter (periplasm), encoded by WP_020334317.1.
- Glycolate [periplasm] + H+ [periplasm] ⇌ Glycolate [cytosol] + H+ [cytosol]. Glycolate transport via proton symport, reversible (periplasm), encoded by WP_065302102.1.
- Glycerol [cytosol] ⇌ Glycerol [periplasm]. Glycerol transport via channel (periplasm), encoded by WP_065297295.1 (can also be spontaneous).
- Glycine [periplasm] + Sodium [periplasm] → Glycine [cytosol] + Sodium [cytosol]. Glycine transport in via sodium symport (periplasm), encoded by WP_014230840.1.
- ATP [cytosol] + Reduced glutathione [cytosol] + H2O [cytosol] → ADP [cytosol] + H+ [cytosol] + Phosphate [cytosol] + Reduced glutathione [periplasm]. Glutathione export via ABC system (cytoplasm to periplasm), encoded by WP_065302528.1 or (WP_014231581.1 and WP_065302232.1).
- Guanine [periplasm] + H+ [periplasm] → Guanine [cytosol] + H+ [cytosol]. Guanine transport in via proton symport (periplasm), encoded by WP_014230556.1.
- Guanine [periplasm] ⇌ Guanine [cytosol]. Guanine transport via diffusion (periplasm), encoded by WP_065303302.1.
- Sodium [periplasm] + Bicarbonate [periplasm] → Bicarbonate [cytosol] + Sodium [cytosol]. Bicarbonate transport (Na/HCO3 cotransport periplasme), encoded by WP_014232940.1.
- H2O [periplasm] ⇌ H2O [cytosol]. H2O transport via diffusion (periplasm), encoded by WP_014232594.1 (can also be spontaneous).
- Hydrogen sulfide [cytosol] → Hydrogen sulfide [periplasm]. H2s transport (periplasm), spontaneous (no gene).
- H2 [periplasm] ⇌ H2 [cytosol]. Hydrogen transport diffusion (periplasm), spontaneous (no gene).
- 3-hydroxycinnamic acid [periplasm] + H+ [periplasm] ⇌ 3-hydroxycinnamic acid [cytosol] + H+ [cytosol]. 3-hydroxycinnamic acid transport via proton symport, reversible (periplasm), no gene assigned.
- ATP [cytosol] + H2O [cytosol] + L-Histidine [periplasm] → ADP [cytosol] + H+ [cytosol] + L-Histidine [cytosol] + Phosphate [cytosol]. L-histidine transport via ABC system (periplasm) (EC 3.6.3.21), encoded by (WP_065303117.1 and WP_065303536.1) or (WP_014231906.1 and WP_014231907.1 and WP_020333315.1 and WP_020333316.1).
- L-Homoserine [cytosol] + H+ [periplasm] → H+ [cytosol] + L-Homoserine [periplasm]. L-homoserineserine efflux via proton symport, encoded by WP_014233326.1 or WP_065302751.1.
- 3-(3-hydroxy-phenyl)propionate [periplasm] + H+ [periplasm] ⇌ 3-(3-hydroxy-phenyl)propionate [cytosol] + H+ [cytosol]. 3-(3-hydroxyphenyl)propionate transport via proton symport, reversible (periplasm), no gene assigned.
- H+ [periplasm] + Isocitrate [periplasm] ⇌ H+ [cytosol] + Isocitrate [cytosol]. ICITt kt, encoded by WP_014230952.1.
- ATP [cytosol] + H2O [cytosol] + L-Isoleucine [periplasm] → ADP [cytosol] + H+ [cytosol] + L-Isoleucine [cytosol] + Phosphate [cytosol]. L-isoleucine transport via ABC system (periplasm), encoded by WP_014231906.1 and WP_014231907.1 and WP_020333315.1 and WP_020333316.1.
- H+ [periplasm] + L-Isoleucine [periplasm] ⇌ H+ [cytosol] + L-Isoleucine [cytosol]. L-isoleucine reversible transport via proton symport (periplasm), encoded by WP_014230844.1.
- Myo-Inositol [periplasm] + Sodium [periplasm] → Myo-Inositol [cytosol] + Sodium [cytosol]. Na+/myo-inositol symporter (periplasm), encoded by WP_065303679.1.
- ATP [cytosol] + H2O [cytosol] + Isethionic acid [periplasm] → ADP [cytosol] + H+ [cytosol] + Isethionic acid [cytosol] + Phosphate [cytosol]. Isethionate transport via ABC system (periplasm), encoded by (WP_014230894.1 and WP_014235081.1 and WP_020335006.1) or (WP_014235081.1 and WP_020335006.1 and WP_081281042.1).
- ATP [cytosol] + H2O [cytosol] + KDO(2)-lipid IV(A) [cytosol] → ADP [cytosol] + H+ [cytosol] + Phosphate [cytosol] + KDO(2)-lipid IV(A) [periplasm]. KDO(2)-lipid IV A transport via ABC system (periplasm), encoded by WP_014231288.1 or WP_065303904.1.
- L-alanine-D-glutamate [periplasm] + H+ [periplasm] → L-alanine-D-glutamate [cytosol] + H+ [cytosol]. L-alanyl-D-glutamate transport in via proton symport (periplasm), encoded by WP_014231129.1.
- L-alanine-L-glutamate [periplasm] + H+ [periplasm] → L-alanine-L-glutamate [cytosol] + H+ [cytosol]. L-alanyl-L-glutamate transport in via proton symport (periplasm), encoded by WP_014231129.1.
- Lactose [cytosol] + H+ [periplasm] → H+ [cytosol] + Lactose [periplasm]. Lactose transport via proton aniport (periplasm), encoded by WP_065303293.1.
- ATP [cytosol] + H2O [cytosol] + L-Leucine [periplasm] → ADP [cytosol] + H+ [cytosol] + L-Leucine [cytosol] + Phosphate [cytosol]. L-leucine transport via ABC system (periplasm), encoded by WP_014231906.1 and WP_014231907.1 and WP_020333315.1 and WP_020333316.1.
- H+ [periplasm] + L-Leucine [periplasm] ⇌ H+ [cytosol] + L-Leucine [cytosol]. L-leucine reversible transport via proton symport (periplasm), encoded by WP_014230844.1.
- H+ [periplasm] + L-Lactate [periplasm] ⇌ H+ [cytosol] + L-Lactate [cytosol]. L-lactate reversible transport via proton symport (periplasm), encoded by WP_065302102.1.
- H+ [periplasm] + L-Lyxose [periplasm] → H+ [cytosol] + L-Lyxose [cytosol]. L-Lyxose transport via proton symport (periplasm), no gene assigned.
- 3 H+ [periplasm] + L-Malate [periplasm] → 3 H+ [cytosol] + L-Malate [cytosol]. Malate transport via proton symport (3 H) (periplasm), encoded by WP_014234181.1 or WP_065302973.1.
- ATP [cytosol] + H2O [cytosol] + Maltose [periplasm] → ADP [cytosol] + H+ [cytosol] + Maltose [cytosol] + Phosphate [cytosol]. Maltose transport via ABC system (periplasm) (EC 3.6.3.19), encoded by WP_014234862.1 and WP_014234863.1 and WP_014234864.1 and WP_065303927.1.
- ATP [cytosol] + H2O [cytosol] + Maltohexaose [periplasm] → ADP [cytosol] + H+ [cytosol] + Maltohexaose [cytosol] + Phosphate [cytosol]. Maltohexaose transport via ABC system (periplasm), encoded by WP_014234862.1 and WP_014234863.1 and WP_014234864.1 and WP_065303927.1.
- ATP [cytosol] + H2O [cytosol] + Maltopentaose [periplasm] → ADP [cytosol] + H+ [cytosol] + Maltopentaose [cytosol] + Phosphate [cytosol]. Maltopentaose transport via ABC system (periplasm), encoded by WP_014234862.1 and WP_014234863.1 and WP_014234864.1 and WP_065303927.1.
- Phosphoenolpyruvate [cytosol] + Maltose [periplasm] → Maltose 6'-phosphate [cytosol] + Pyruvate [cytosol]. Maltose transport via PEP:Pyr PTS (periplasm), encoded by (WP_005382043.1 and WP_014231102.1) or (WP_005382043.1 and WP_014231102.1 and WP_020333479.1 and WP_065302075.1).
- ATP [cytosol] + H2O [cytosol] + Maltotriose [periplasm] → ADP [cytosol] + H+ [cytosol] + Maltotriose [cytosol] + Phosphate [cytosol]. Maltotriose transport via ABC system (periplasm) (EC 3.6.3), encoded by WP_014234862.1 and WP_014234863.1 and WP_014234864.1 and WP_065303927.1.
- ATP [cytosol] + H2O [cytosol] + Maltotetraose [periplasm] → ADP [cytosol] + H+ [cytosol] + Maltotetraose [cytosol] + Phosphate [cytosol]. Maltotetraose transport via ABC system (periplasm) (EC 3.6.3), encoded by WP_014234862.1 and WP_014234863.1 and WP_014234864.1 and WP_065303927.1.
- Methanol [periplasm] ⇌ Methanol [cytosol]. Methanol reversible transport via diffusion (periplasm), spontaneous (no gene).
- ATP [cytosol] + H2O [cytosol] + L-Methionine [periplasm] → ADP [cytosol] + H+ [cytosol] + L-Methionine [cytosol] + Phosphate [cytosol]. L-methionine transport via ABC system (periplasm), encoded by (WP_014231034.1 and WP_014231035.1) or (WP_014231033.1 and WP_014231034.1 and WP_014231035.1) or (WP_014231906.1 and WP_014231907.1 and WP_020333315.1 and WP_020333316.1).
- H+ [periplasm] + S-Methyl-L-methionine [periplasm] → H+ [cytosol] + S-Methyl-L-methionine [cytosol]. S-methylmethionine permease (periplasm), no gene assigned.
- Phosphoenolpyruvate [cytosol] + D-Mannitol [periplasm] → D-Mannitol 1-phosphate [cytosol] + Pyruvate [cytosol]. Mannitol transport via PEP:Pyr PTS (periplasm), encoded by (WP_005382043.1 and WP_065301920.1) or (WP_005382043.1 and WP_065301920.1 and WP_065302075.1).
- ATP [cytosol] + H2O [cytosol] + Methanesulfonate [periplasm] → ADP [cytosol] + H+ [cytosol] + Methanesulfonate [cytosol] + Phosphate [cytosol]. Methanesulfonate transport via ABC system (periplasm), encoded by WP_014235081.1 and WP_020335006.1 and WP_081281042.1.